purine deoxyribonucleosides degradation II in an organism or community that the file does not name
Subsystem of filtered-Reactions.tbl (DriesClose/Validation-PaRMMoSaHN), a genome-scale metabolic model of an organism or community that the file does not name. It holds 13 reactions and 3 genes.

reaction | equation | compartment | EC | gene rule | PMID
Adenosine aminohydrolase | H+ + H2O + Adenosine => NH3 + Inosine | cytosol | 3.5.4.4 | BPNJPA_00375 | -
inosine:phosphate alpha-D-ribosyltransferase | Phosphate + Inosine <=> Ribose 1-phosphate + HYXN | cytosol | 2.4.2.1 | BPNJPA_00385 | -
Deoxyinosine:orthophosphate ribosyltransferase | Phosphate + Deoxyinosine <=> HYXN + deoxyribose-1-phosphate | cytosol | 2.4.2.2, 2.4.2.4 | BPNJPA_00385 or BPNJPA_00405 | -
Deoxyguanosine:orthophosphate ribosyltransferase | Phosphate + Deoxyguanosine <=> Guanine + deoxyribose-1-phosphate | cytosol | 2.4.2.2, 2.4.2.4 | BPNJPA_00385 or BPNJPA_00405 | -
guanosine:phosphate alpha-D-ribosyltransferase | Phosphate + Guanosine <=> Ribose 1-phosphate + Guanine | cytosol | 2.4.2.1 | BPNJPA_00385 | -
Adenosine:phosphate alpha-D-ribosyltransferase | Phosphate + Adenosine <=> Adenine + Ribose 1-phosphate | cytosol | 2.4.2.1 | BPNJPA_00385 | -
Deoxyadenosine:orthophosphate ribosyltransferase | Phosphate + Deoxyadenosine <=> Adenine + deoxyribose-1-phosphate | cytosol | 2.4.2.1 | BPNJPA_00385 | -
deoxyuridine:orthophosphate 2-deoxy-D-ribosyltransferase | Phosphate + Deoxyuridine <=> Uracil + deoxyribose-1-phosphate | cytosol | 2.4.2.2, 2.4.2.4 | BPNJPA_00385 or BPNJPA_00405 | -
purine-nucleoside:phosphate ribosyltransferase | Phosphate + Nebularine <=> Ribose 1-phosphate + Purine | cytosol | 2.4.2.1 | BPNJPA_00385 | -
N-Ribosylnicotinamide:orthophosphate ribosyltransferase | Phosphate + N-Ribosylnicotinamide => H+ + Ribose 1-phosphate + Nicotinamide | cytosol | 2.4.2.1 | BPNJPA_00385 | -
Nicotinate D-ribonucleoside:orthophosphate ribosyltransferase | Phosphate + Nicotinate D-ribonucleoside => H+ + Ribose 1-phosphate + Niacin | cytosol | 2.4.2.1 | BPNJPA_00385 | -
Xanthosine:orthophosphate ribosyltransferase | Phosphate + Xanthosine => Ribose 1-phosphate + XAN | cytosol | 2.4.2.1 | BPNJPA_00385 | -
Deoxyadenosine aminohydrolase | H+ + H2O + Deoxyadenosine => NH3 + Deoxyinosine | cytosol | 3.5.4.4 | BPNJPA_00375 | -